A KEGG organism pathway
Organism: Mycoplasmopsis agalactiae 5632 (Prokaryotes > Bacteria > Mycoplasmatota > Mycoplasmopsis)
Derived from the reference map by orthology, which does not show that the pathway is active here.

Reaction sequence 1
(1) Pyruvate + Thiamin diphosphate => 2-(alpha-Hydroxyethyl)thiamine diphosphate. Pyruvate + Thiamin diphosphate <=> 2-(alpha-Hydroxyethyl)thiamine diphosphate + CO2 (R00014, EC 1.2.4.1). Catalysed by pyruvate dehydrogenase E1 component subunit alpha: pdhA (MAGa1000); pyruvate dehydrogenase E1 component subunit beta: pdhB (MAGa1010).
(2) 2-(alpha-Hydroxyethyl)thiamine diphosphate + Enzyme N6-(lipoyl)lysine <=> [Dihydrolipoyllysine-residue acetyltransferase] S-acetyldihydrolipoyllysine + Thiamin diphosphate (R03270, EC 1.2.4.1). Catalysed by pyruvate dehydrogenase E1 component subunit alpha: pdhA; pyruvate dehydrogenase E1 component subunit beta: pdhB.
(3) [Dihydrolipoyllysine-residue acetyltransferase] S-acetyldihydrolipoyllysine <=> Acetyl-CoA + Enzyme N6-(dihydrolipoyl)lysine. Acetyl-CoA + Enzyme N6-(dihydrolipoyl)lysine <=> CoA + [Dihydrolipoyllysine-residue acetyltransferase] S-acetyldihydrolipoyllysine (R02569, EC 2.3.1.12). Catalysed by pyruvate dehydrogenase E2 component (dihydrolipoyllysine-residue acetyltransferase): pdhC (MAGa1030).
* Alternative to steps 1-3: Pyruvate => Acetyl-CoA. Pyruvate + CoA + NAD+ <=> Acetyl-CoA + CO2 + NADH + H+ (R00209, EC 1.2.1.104). Catalysed by pyruvate dehydrogenase E1 component subunit alpha: pdhA; pyruvate dehydrogenase E1 component subunit beta: pdhB; dihydrolipoyl dehydrogenase: pdhD (MAGa1040); pyruvate dehydrogenase E2 component (dihydrolipoyllysine-residue acetyltransferase): pdhC.
(4) Enzyme N6-(dihydrolipoyl)lysine <=> Enzyme N6-(lipoyl)lysine. Enzyme N6-(dihydrolipoyl)lysine + NAD+ <=> Enzyme N6-(lipoyl)lysine + NADH + H+ (R07618, EC 1.8.1.4). Catalysed by dihydrolipoyl dehydrogenase: pdhD.

This pathway is Citrate cycle (TCA cycle) - Mycoplasmopsis agalactiae 5632.
KEGG pathway mal00020
Class: Metabolism > Carbohydrate metabolism

Modules complete in this genome
* Pyruvate oxidation, pyruvate => acetyl-CoA (M00307)
